One subsystem of EMBL GEMs Sutterella wadsworthensis 2 1 59BFAA, a genome-scale metabolic model of Sutterella wadsworthensis 2 1 59BFAA: 3 reactions and 1 gene.
The model file names no subsystems; reactions are grouped by the subsystem or pathway that their identifiers have in BiGG, VMH, KEGG or MetaCyc, so a group may be only a fragment of its pathway.

1. Ornithine transacetylase, EC 2.3.1.35
   N2-Acetyl-L-ornithine + L-Glutamate <-> N-Acetyl-L-glutamate + L Ornithine  (cytosol)
   Genes: WP_005435841.1

2. Ornithine carbamoyltransferase, EC 2.1.3.3
   Carbamoyl phosphate + L Ornithine <-> L-Citrulline + H+ + Phosphate  (cytosol)

3. 5 deoxyribos 5 ylhomocysteinase, EC 4.4.1.21
   H2O + S-Ribosyl-L-homocysteine -> L-Homocysteine + D-Ribose  (cytosol)

Subsystem: Amino acids and related molecules